# Pentose phosphate pathway - Clostridium botulinum A Hall
KEGG pathway cbh00030
Organism: Clostridium botulinum A Hall (Prokaryotes > Bacteria > Clostridia > Clostridium)
Derived from the reference map by orthology, which does not show that the pathway is active here.
Only part of this genome's gene assignments is listed here.
Class: Metabolism > Carbohydrate metabolism

[Pentose phosphate pathway, non-oxidative phase, fructose-6P => ribose-5P (module M00007, complete in this genome)]
1) D-Fructose 6-phosphate + D-Glyceraldehyde 3-phosphate <=> D-Erythrose 4-phosphate + D-Xylulose 5-phosphate (R01067, EC 2.2.1.1). Catalysed by transketolase: CLC_3337, CLC_3338.
2) D-Erythrose 4-phosphate + D-Fructose 6-phosphate <=> Sedoheptulose 7-phosphate + D-Glyceraldehyde 3-phosphate. Sedoheptulose 7-phosphate + D-Glyceraldehyde 3-phosphate <=> D-Erythrose 4-phosphate + D-Fructose 6-phosphate (R08575, EC 2.2.1.2). Catalysed by transaldolase: CLC_1331, CLC_2097.
3) Sedoheptulose 7-phosphate + D-Glyceraldehyde 3-phosphate <=> D-Ribose 5-phosphate + D-Xylulose 5-phosphate (R01641, EC 2.2.1.1). Catalysed by transketolase: CLC_3337, CLC_3338.
4) D-Xylulose 5-phosphate <=> D-Ribulose 5-phosphate. D-Ribulose 5-phosphate <=> D-Xylulose 5-phosphate (R01529, EC 5.1.3.1). Catalysed by ribulose-phosphate 3-epimerase: rpe (CLC_2357).
5) D-Ribulose 5-phosphate <=> D-Ribose 5-phosphate. D-Ribose 5-phosphate <=> D-Ribulose 5-phosphate (R01056, EC 5.3.1.6). Catalysed by ribose 5-phosphate isomerase B: rpiB (CLC_0192).

[Pentose phosphate pathway (Pentose phosphate cycle) (module M00004, partly present)]
1) beta-D-Glucose 6-phosphate => D-Glucono-1,5-lactone 6-phosphate. Reaction R02736 or R10907.
2) D-Glucono-1,5-lactone 6-phosphate => 6-Phospho-D-gluconate. Reaction R02035.
3) 6-Phospho-D-gluconate => D-Ribulose 5-phosphate. Reaction R01528 or R10221.
4) D-Ribulose 5-phosphate <=> D-Xylulose 5-phosphate. Reaction R01529 (rpe), as in step 4 of module M00007.
5) From the product of step 3: D-Ribulose 5-phosphate <=> D-Ribose 5-phosphate. Reaction R01056 (rpiB), as in step 5 of module M00007.
6) D-Ribose 5-phosphate + D-Xylulose 5-phosphate <=> Sedoheptulose 7-phosphate + D-Glyceraldehyde 3-phosphate. Reaction R01641 (CLC_3337, CLC_3338), as in step 3 of module M00007.
7) Sedoheptulose 7-phosphate + D-Glyceraldehyde 3-phosphate <=> D-Erythrose 4-phosphate + D-Fructose 6-phosphate. Reaction R08575 (CLC_1331, CLC_2097), as in step 2 of module M00007.
8) D-Erythrose 4-phosphate + D-Xylulose 5-phosphate <=> D-Fructose 6-phosphate + D-Glyceraldehyde 3-phosphate. Reaction R01067 (CLC_3337, CLC_3338), as in step 1 of module M00007.
9) D-Fructose 6-phosphate <=> alpha-D-Glucose 6-phosphate. alpha-D-Glucose 6-phosphate <=> D-Fructose 6-phosphate (R13199, EC 5.3.1.9). Catalysed by glucose-6-phosphate isomerase: pgi (CLC_3221).
10) alpha-D-Glucose 6-phosphate <=> beta-D-Glucose 6-phosphate (R02739, EC 5.3.1.9). Catalysed by glucose-6-phosphate isomerase: pgi.

[Formaldehyde assimilation, ribulose monophosphate pathway (module M00345, partly present)]
1) D-Ribulose 5-phosphate + Formaldehyde <=> D-arabino-Hex-3-ulose 6-phosphate. Reaction R05338.
2) D-arabino-Hex-3-ulose 6-phosphate <=> D-Fructose 6-phosphate. Reaction R05339.
3) D-Fructose 6-phosphate => D-Fructose 1,6-bisphosphate. ATP + D-Fructose 6-phosphate <=> ADP + D-Fructose 1,6-bisphosphate (R00756, EC 2.7.1.11). Catalysed by 6-phosphofructokinase 1: pfkA (CLC_3316).
4) D-Fructose 1,6-bisphosphate <=> D-Glyceraldehyde 3-phosphate. D-Fructose 1,6-bisphosphate <=> Glycerone phosphate + D-Glyceraldehyde 3-phosphate (R01068, EC 4.1.2.13). Catalysed by fructose-bisphosphate aldolase, class II: fba (CLC_0249).

[Further reactions]
  2-Dehydro-3-deoxy-6-phospho-D-gluconate <=> D-Glyceraldehyde 3-phosphate + Pyruvate (R05605, EC 4.1.2.14). Catalysed by 2-dehydro-3-deoxyphosphogluconate aldolase / (4S)-4-hydroxy-2-oxoglutarate aldolase: eda (CLC_0351).
  D-Ribose 5-phosphate <=> 5-Phospho-alpha-D-ribose 1-diphosphate. ATP + D-Ribose 5-phosphate <=> AMP + 5-Phospho-alpha-D-ribose 1-diphosphate (R01049, EC 2.7.6.1). Catalysed by ribose-phosphate pyrophosphokinase: prs (CLC_3522).
  D-Glyceraldehyde => D-Glycerate. D-Glyceraldehyde + H2O + Oxidized ferredoxin <=> D-Glycerate + H+ + Reduced ferredoxin (R08571, EC 1.2.7.5). Catalysed by aldehyde:ferredoxin oxidoreductase: aor (CLC_1881).
  2-Dehydro-3-deoxy-D-gluconate => 2-Dehydro-3-deoxy-6-phospho-D-gluconate. ATP + 2-Dehydro-3-deoxy-D-gluconate <=> ADP + 2-Dehydro-3-deoxy-6-phospho-D-gluconate (R01541, EC 2.7.1.45). Catalysed by 2-dehydro-3-deoxygluconokinase: CLC_0352.
  D-Glyceraldehyde 3-phosphate => 3-Phospho-D-glycerate. D-Glyceraldehyde 3-phosphate + NADP+ + H2O <=> 3-Phospho-D-glycerate + NADPH + H+ (R01058, EC 1.2.1.9). Catalysed by glyceraldehyde-3-phosphate dehydrogenase (NADP+): gapN (CLC_1293).
  D-Fructose 1,6-bisphosphate => D-Fructose 6-phosphate. D-Fructose 1,6-bisphosphate + H2O <=> D-Fructose 6-phosphate + Orthophosphate (R00762, EC 3.1.3.11). Catalysed by fructose-1,6-bisphosphatase II: glpX (CLC_2489); fructose-1,6-bisphosphatase III: CLC_0589.
  alpha-D-Glucose 6-phosphate <=> beta-D-Fructose 6-phosphate (R02740, EC 5.3.1.9). Catalysed by glucose-6-phosphate isomerase: pgi.
  alpha-D-Ribose 1-phosphate <=> D-Ribose 5-phosphate (R01057, EC 5.4.2.2). Catalysed by phosphoglucomutase: CLC_3018, CLC_3618.
  2-Deoxy-D-ribose 5-phosphate <=> D-Glyceraldehyde 3-phosphate. 2-Deoxy-D-ribose 5-phosphate <=> D-Glyceraldehyde 3-phosphate + Acetaldehyde (R01066, EC 4.1.2.4). Catalysed by deoxyribose-phosphate aldolase: deoC (CLC_1594).
  Deoxyribose <=> 2-Deoxy-D-ribose 5-phosphate. 2-Deoxy-D-ribose 5-phosphate + ADP <=> Deoxyribose + ATP (R02750, EC 2.7.1.229). Catalysed by deoxyribokinase: rbsK (CLC_1595).

[Modules complete in this genome]
  PRPP biosynthesis, ribose-5P => PRPP (M00005)
  Pentose phosphate pathway, non-oxidative phase, fructose-6P => ribose-5P (M00007)
